AGORA2 Enterococcus faecium E1622: Folate metabolism
Organism: Enterococcus faecium E1622
11 reactions and 12 genes.

- meso-2,6-Diaminoheptanedioate + H2O + NADP+ ⇌ H+ + L-2-Amino-6-oxopimelate + NADPH + Ammonium in the cytosol. Meso-diaminopimelate D-dehydrogenase (EC 1.4.1.16), encoded by 1138905.3.1343.peg.
- ATP + Dihydropteroate + L-glutamate → ADP + 7,8-Dihydrofolate + H+ + phosphate in the cytosol. dihydrofolate synthase (EC 6.3.2.12), encoded by 1138905.3.2006_11_19.peg.
- 7,8-Dihydrofolate + NADP+ ⇌ Folate + NADPH in the cytosol. dihydrofolate reductase (EC 1.5.1.3), encoded by OIM_RS10000 or OIM_RS09395 or OIM_RS06370.
- 7,8-Dihydrofolate + H+ + NADPH ⇌ NADP+ + 5,6,7,8-Tetrahydrofolate in the cytosol. Dihydrofolate Reductase (EC 1.5.1.3), encoded by 1138905.3.135_12.peg or 1138905.3.771_12.peg or 1138905.3.898_12.peg.
- ATP + L-glutamate + 5,6,7,8-Tetrahydrofolate → ADP + H+ + phosphate + Tetrahydrofolyl-[Glu](2) in the cytosol. TetrahydrofolateL-glutamate gamma-ligase (ADP-forming) (EC 6.3.2.17), encoded by 1138905.3.2006_11_19.peg.
- ATP + Formate + 5,6,7,8-Tetrahydrofolate → 10-Formyltetrahydrofolate + ADP + phosphate in the cytosol. Formate-Tetrahydrofolate Ligase (EC 6.3.2.17), encoded by OIM_RS07480.
- 10-Formyltetrahydrofolate + ATP + 4 L-glutamate → 10-formyltetrahydrofolate-[Glu](5) + ADP + 3 H2O + H+ + phosphate in the cytosol. Folylpolyglutamate Synthetase (10Fthf) (EC 6.3.2.17), encoded by OIM_RS15375 and OIM_RS15375.
- H2O + 5,10-Methenyltetrahydrofolate ⇌ 10-Formyltetrahydrofolate + H+ in the cytosol. Methenyltetrahydrofolate Cyclohydrolase (EC 3.5.4.9), encoded by OIM_RS07480 or (OIM_RS14990 and OIM_RS14990).
- 5-formyltetrahydrofolate(2-) + ATP → ADP + 5,10-Methenyltetrahydrofolate + phosphate in the cytosol. 5-Formethyltetrahydrofolate Cyclo-Ligase (EC 6.3.3.2), encoded by OIM_RS09370.
- 5,10-Methylenetetrahydrofolate + NADP+ ⇌ 5,10-Methenyltetrahydrofolate + NADPH in the cytosol. Methylenetetrahydrofolate Dehydrogenase (NADP) (EC 1.5.1.5), encoded by OIM_RS14990 and OIM_RS14990.
- 5-Methyltetrahydrofolate + NADP+ ⇌ 2 H+ + 5,10-Methylenetetrahydrofolate + NADPH in the cytosol. methylenetetrahydrofolate reductase NADPH2 (EC 1.5.1.20), no gene assigned.

Genes: 1138905.3.1343.peg, OIM_RS10000, OIM_RS09395, OIM_RS06370, 1138905.3.135_12.peg, 1138905.3.771_12.peg, 1138905.3.898_12.peg, 1138905.3.2006_11_19.peg, OIM_RS15375, OIM_RS09370, OIM_RS07480, OIM_RS14990